Cardiolipin Biosynthesis CL(18:2(9Z,12Z)/18:3(6Z,9Z,12Z)/20:3(5Z,8Z,11Z)/20:3(8Z,11Z,14Z)) (SMP0085319, PW086337)

Organism: Caenorhabditis elegans
Category: Metabolite Pathway / Metabolic

Description:
Cardiolipin (CL) is an important component of the inner mitochondrial membrane where it constitutes about 20% of the total lipid composition. It is essential for the optimal function of numerous enzymes that are involved in mitochondrial energy metabolism (Wikipedia). Cardiolipin biosynthesis occurs mainly in the mitochondria, but there also exists an alternative synthesis route for CDP-diacylglycerol that takes place in the endoplasmic reticulum. This second route may supplement this pathway. All membrane-localized enzymes are coloured dark green in the image. First, dihydroxyacetone phosphate (or glycerone phosphate) from glycolysis is used by the cytosolic enzyme glycerol-3-phosphate dehydrogenase [NAD(+)] to synthesize sn-glycerol 3-phosphate. Second, the mitochondrial outer membrane enzyme glycerol-3-phosphate acyltransferase esterifies an acyl-group to the sn-1 position of sn-glycerol 3-phosphate to form 1-acyl-sn-glycerol 3-phosphate (lysophosphatidic acid or LPA). Third, the enzyme 1-acyl-sn-glycerol-3-phosphate acyltransferase converts LPA into phosphatidic acid (PA or 1,2-diacyl-sn-glycerol 3-phosphate) by esterifying an acyl-group to the sn-2 position of the glycerol backbone. PA is then transferred to the inner mitochondrial membrane to continue cardiolipin synthesis. Fourth, magnesium-dependent phosphatidate cytidylyltransferase catalyzes the conversion of PA into CDP-diacylglycerol. Fifth, CDP-diacylglycerol--glycerol-3-phosphate 3-phosphatidyltransferase synthesizes phosphatidylglycerophosphate (PGP). Sixth, phosphatidylglycerophosphatase and protein-tyrosine phosphatase dephosphorylates PGP to form phosphatidylglycerol (PG). Last, cardiolipin synthase catalyzes the synthesis of cardiolipin by transferring a phosphatidyl group from a second CDP-diacylglycerol to PG.

Steps:
1. NADH + Dihydroxyacetone phosphate + Hydrogen Ion => NAD + Glycerol 3-phosphate; enzyme: Glycerol-3-phosphate dehydrogenase [NAD(+)], cytoplasmic (gpdh-2)
2. Linoleoyl-CoA + Glycerol 3-phosphate => Coenzyme A + LPA(18:2(9Z,12Z)/0:0); enzyme: Probable glycerol-3-phosphate acyltransferase, mitochondrial (acl-6)
3. LPA(18:2(9Z,12Z)/0:0) + gamma-Linolenoyl-CoA => Coenzyme A + PA(18:2(9Z,12Z)/18:3(6Z,9Z,12Z)); enzyme: Putative 1-acyl-sn-glycerol-3-phosphate acyltransferase acl-1 (acl-1)
4. Transport: PA(18:2(9Z,12Z)/18:3(6Z,9Z,12Z)) [Mitochondrial Outer Membrane] => PA(18:2(9Z,12Z)/18:3(6Z,9Z,12Z)) [Mitochondrial Inner Membrane]
5. PA(18:2(9Z,12Z)/18:3(6Z,9Z,12Z)) + Cytidine triphosphate => CDP-DG(18:2(9Z,12Z)/18:3(6Z,9Z,12Z)) + Pyrophosphate; enzyme: Phosphatidate cytidylyltransferase (cdgs-1); EC 2.7.7.41
6. CDP-DG(18:2(9Z,12Z)/18:3(6Z,9Z,12Z)) + Glycerol 3-phosphate => Cytidine monophosphate + PGP(18:2(9Z,12Z)/18:3(6Z,9Z,12Z)); enzyme: CDP-diacylglycerol--glycerol-3-phosphate 3-phosphatidyltransferase (pgs-1); EC 2.7.8.5
7. Water + PGP(18:2(9Z,12Z)/18:3(6Z,9Z,12Z)) => Phosphate + PG(18:2(9Z,12Z)/18:3(6Z,9Z,12Z)); enzyme: Uncharacterized protein (F13D11.3)
8. CDP-DG(20:3(5Z,8Z,11Z)/20:3(8Z,11Z,14Z)) + PG(18:2(9Z,12Z)/18:3(6Z,9Z,12Z)) => CL(18:2(9Z,12Z)/18:3(6Z,9Z,12Z)/20:3(5Z,8Z,11Z)/20:3(8Z,11Z,14Z)) + Cytidine monophosphate; enzyme: Probable cardiolipin synthase (CMP-forming) (crls-1)

Linked pathways:
Glycolysis via Dihydroxyacetone phosphate

Proteins:
Probable glycerol-3-phosphate dehydrogenase 2 (gpdh-2, P34517); Probable cardiolipin synthase (CMP-forming) (crls-1, O01916); Uncharacterized protein (F13D11.3, Q19388); CDP-diacylglycerol--glycerol-3-phosphate 3-phosphatidyltransferase (pgs-1, Q9BL79); Phosphatidate cytidylyltransferase (cdgs-1, P53439); Putative 1-acyl-sn-glycerol-3-phosphate acyltransferase acl-1 (acl-1, Q93841); Probable glycerol-3-phosphate acyltransferase, mitochondrial (acl-6, Q22949)

Metabolites:
CDP-DG(18:2(9Z,12Z)/18:3(6Z,9Z,12Z)); CDP-DG(20:3(5Z,8Z,11Z)/20:3(8Z,11Z,14Z)); CL(18:2(9Z,12Z)/18:3(6Z,9Z,12Z)/20:3(5Z,8Z,11Z)/20:3(8Z,11Z,14Z)); Coenzyme A; Cytidine monophosphate; Cytidine triphosphate; Dihydroxyacetone phosphate; Glycerol 3-phosphate; Hydrogen Ion; LPA(18:2(9Z,12Z)/0:0); Linoleoyl-CoA; NAD; NADH; PA(18:2(9Z,12Z)/18:3(6Z,9Z,12Z)); PG(18:2(9Z,12Z)/18:3(6Z,9Z,12Z)); PGP(18:2(9Z,12Z)/18:3(6Z,9Z,12Z)); Phosphate; Pyrophosphate; Water; gamma-Linolenoyl-CoA

References:
PMID 22409430, PMID 28978773, PMID 26121959, PMID 7906398, PMID 9851916, PMID 24449268